Cardiolipin Biosynthesis CL(18:1(9Z)/20:4(5Z,8Z,11Z,14Z)/18:1(9Z)/20:4(5Z,8Z,11Z,14Z)) (SMP0079328, PW080344)

Organism: Bos taurus
Category: Metabolic

Summary:
Cardiolipin (CL) is an important component of the inner mitochondrial membrane where it constitutes about 20% of the total lipid composition. It is essential for the optimal function of numerous enzymes that are involved in mitochondrial energy metabolism. (Wikipedia) Cardiolipin biosynthesis occurs mainly in the mitochondria, but there also exists an alternative synthesis route for CDP-diacylglycerol that takes place in the endoplasmic reticulum. This second route may supplement this pathway. All membrane-localized enzymes are coloured dark green in the image. First, dihydroxyacetone phosphate (or glycerone phosphate) from glycolysis is used by the cytosolic enzyme glycerol-3-phosphate dehydrogenase [NAD(+)] to synthesize sn-glycerol 3-phosphate. Second, the mitochondrial outer membrane enzyme glycerol-3-phosphate acyltransferase esterifies an acyl-group to the sn-1 position of sn-glycerol 3-phosphate to form 1-acyl-sn-glycerol 3-phosphate (lysophosphatidic acid or LPA). Third, the enzyme 1-acyl-sn-glycerol-3-phosphate acyltransferase converts LPA into phosphatidic acid (PA or 1,2-diacyl-sn-glycerol 3-phosphate) by esterifying an acyl-group to the sn-2 position of the glycerol backbone. PA is then transferred to the inner mitochondrial membrane to continue cardiolipin synthesis. Fourth, magnesium-dependent phosphatidate cytidylyltransferase catalyzes the conversion of PA into CDP-diacylglycerol. Fifth, CDP-diacylglycerol--glycerol-3-phosphate 3-phosphatidyltransferase synthesizes phosphatidylglycerophosphate (PGP). Sixth, phosphatidylglycerophosphatase and protein-tyrosine phosphatase dephosphorylates PGP to form phosphatidylglycerol (PG). Last, cardiolipin synthase catalyzes the synthesis of cardiolipin by transferring a phosphatidyl group from a second CDP-diacylglycerol to PG. It requires a divalent metal cation cofactor.

Steps:
1. NADH + Dihydroxyacetone phosphate + Hydrogen Ion => NAD + Glycerol 3-phosphate; catalysed by Glycerol-3-phosphate dehydrogenase [NAD(+)], cytoplasmic (GPD1)
2. Oleoyl-CoA + Glycerol 3-phosphate => Coenzyme A + LPA(18:1(9Z)/0:0); catalysed by Dihydroxyacetone phosphate acyltransferase (GNPAT)
3. LPA(18:1(9Z)/0:0) + Arachidonyl-CoA => PA(18:1(9Z)/20:4(5Z,8Z,11Z,14Z)) + Coenzyme A; catalysed by 1-acyl-sn-glycerol-3-phosphate acyltransferase delta (AGPAT4)
4. Transport: PA(18:1(9Z)/20:4(5Z,8Z,11Z,14Z)) [Mitochondrial Outer Membrane] => PA(18:1(9Z)/20:4(5Z,8Z,11Z,14Z)) [Mitochondrial Inner Membrane]
5. PA(18:1(9Z)/20:4(5Z,8Z,11Z,14Z)) + Cytidine triphosphate => CDP-DG(18:1(9Z)/20:4(5Z,8Z,11Z,14Z)) + Pyrophosphate; catalysed by Phosphatidate cytidylyltransferase 2 (CDS2); EC 2.7.7.41
6. CDP-DG(18:1(9Z)/20:4(5Z,8Z,11Z,14Z)) + Glycerol 3-phosphate => Cytidine monophosphate + PGP(18:1(9Z)/20:4(5Z,8Z,11Z,14Z)); catalysed by CDP-diacylglycerol--glycerol-3-phosphate 3-phosphatidyltransferase, mitochondrial (PGS1); EC 2.7.8.5
7. Water + PGP(18:1(9Z)/20:4(5Z,8Z,11Z,14Z)) => Phosphate + PG(18:1(9Z)/20:4(5Z,8Z,11Z,14Z)); catalysed by Protein tyrosine phosphatase, mitochondrial 1 (PTPMT1)
8. CDP-DG(18:1(9Z)/20:4(5Z,8Z,11Z,14Z)) + PG(18:1(9Z)/20:4(5Z,8Z,11Z,14Z)) => Cytidine monophosphate + CL(18:1(9Z)/20:4(5Z,8Z,11Z,14Z)/18:1(9Z)/20:4(5Z,8Z,11Z,14Z)); catalysed by CRLS1 protein (CRLS1)

Linked pathways:
Glycolysis via Dihydroxyacetone phosphate

Proteins:
Glycerol-3-phosphate dehydrogenase [NAD(+)], cytoplasmic (GPD1, Q5EA88); Phosphatidate cytidylyltransferase 2 (CDS2, A0JNC1); Dihydroxyacetone phosphate acyltransferase (GNPAT, A4IF87); CDP-diacylglycerol--glycerol-3-phosphate 3-phosphatidyltransferase, mitochondrial (PGS1, Q2KJ28); CRLS1 protein (CRLS1, A5PJS7); Protein tyrosine phosphatase, mitochondrial 1 (PTPMT1, Q2NKZ7); 1-acyl-sn-glycerol-3-phosphate acyltransferase delta (AGPAT4, Q5E9R2)

Metabolites:
Arachidonyl-CoA; CDP-DG(18:1(9Z)/20:4(5Z,8Z,11Z,14Z)); CL(18:1(9Z)/20:4(5Z,8Z,11Z,14Z)/18:1(9Z)/20:4(5Z,8Z,11Z,14Z)); Coenzyme A; Cytidine monophosphate; Cytidine triphosphate; Dihydroxyacetone phosphate; Glycerol 3-phosphate; Hydrogen Ion; LPA(18:1(9Z)/0:0); NAD; NADH; Oleoyl-CoA; PA(18:1(9Z)/20:4(5Z,8Z,11Z,14Z)); PG(18:1(9Z)/20:4(5Z,8Z,11Z,14Z)); PGP(18:1(9Z)/20:4(5Z,8Z,11Z,14Z)); Phosphate; Pyrophosphate; Water